Glycerophospholipid Metabolism in Escherichia coli (genome 562.28698) (part 2 of 2)
Subsystem of BiGGr 562_28698, a genome-scale metabolic model of Escherichia coli (genome 562.28698). It holds 246 reactions and 24 genes.
The model file names no subsystems; reactions are grouped by the subsystem or pathway that their identifiers have in BiGG, VMH, KEGG or MetaCyc, so a group may be only a fragment of its pathway.

121. Phosphatidylserine syntase (n-C12:0)
   CDP-1,2-didodecanoylglycerol + L-serine => Phosphatidylserine (didodecanoyl, n-C12:0) + cytidine 5'-monophosphate(2-) + hydron  (cytosol)
   Genes: NGEAGJBI_05071

122. CDP-Diacylglycerol pyrophostatase (n-C18:0)
   CDP-1,2-dioctadecanoylglycerol + H2O => 1,2-dioctadecanoyl-sn-glycerol 3-phosphate + cytidine 5'-monophosphate(2-) + 2 hydron  (cytosol)
   Genes: NGEAGJBI_00858

123. CDP-Diacylglycerol pyrophostatase (n-C14:0)
   CDP-1,2-ditetradecanoylglycerol + H2O => cytidine 5'-monophosphate(2-) + 2 hydron + 1,2-dimyrsitoylphosphatidate(2-)  (cytosol)
   Genes: NGEAGJBI_00858

124. Phosphatidylserine syntase (n-C18:1)
   CDP-1,2-dioctadec-11-enoylglycerol + L-serine => Phosphatidylserine (dioctadec-11-enoyl, n-C18:1) + cytidine 5'-monophosphate(2-) + hydron  (cytosol)
   Genes: NGEAGJBI_05071

125. Phosphatidylserine syntase (n-C16:1)
   CDP-1,2-dihexadec-9-enoylglycerol + L-serine => Phosphatidylserine (dihexadec-9-enoyl, n-C16:1) + cytidine 5'-monophosphate(2-) + hydron  (cytosol)
   Genes: NGEAGJBI_05071

126. Phosphatidylserine syntase (n-C16:0)
   CDP-dipalmitoyl-sn-glycerol(2-) + L-serine => Phosphatidylserine (dihexadecanoyl, n-C16:0) + cytidine 5'-monophosphate(2-) + hydron  (cytosol)
   Genes: NGEAGJBI_05071

127. Phosphatidylserine syntase (n-C14:1)
   CDP-1,2-ditetradec-7-enoylglycerol + L-serine => Phosphatidylserine (ditetradec-7-enoyl, n-C14:1) + cytidine 5'-monophosphate(2-) + hydron  (cytosol)
   Genes: NGEAGJBI_05071

128. Glycerophosphodiester phosphodiesterase (Glycerophosphoinositol), EC 3.1.4.44
   1-(sn-glycero-3-O-phosphonato)-1D-myo-inositol + H2O => sn-glycerol 3-phosphate(2-) + hydron + myo-inositol  (cytosol)
   Genes: NGEAGJBI_01362

129. Glycerophosphodiester phosphodiesterase (Glycerophosphocholine), EC 3.1.4.2, 3.1.4.46
   choline alfoscerate + H2O => choline + sn-glycerol 3-phosphate(2-) + hydron  (periplasm)
   Genes: NGEAGJBI_04728

130. Glycerophosphodiester phosphodiesterase (Glycerophosphoinositol), EC 3.1.4.44
   1-(sn-glycero-3-O-phosphonato)-1D-myo-inositol + H2O => sn-glycerol 3-phosphate(2-) + hydron + myo-inositol  (periplasm)
   Genes: NGEAGJBI_04728

131. Glycerophosphodiester phosphodiesterase (Glycerophosphoserine), EC 3.1.4.46
   sn-glycero-3-phosphoserine(1-) + H2O => sn-glycerol 3-phosphate(2-) + hydron + L-serine  (periplasm)
   Genes: NGEAGJBI_04728

132. Phospholipase A1 (phosphatidylethanolamine, n-C14:0) (periplasm)
   Phosphatidylethanolamine (ditetradecanoyl, n-C14:0) + H2O => PE(0:0/14:0) + hydron + tetradecanoate  (periplasm)
   Genes: NGEAGJBI_00957

133. Lysophospholipase L2 (2-acylglycerophosphoethanolamine, n-C14:0)
   PE(0:0/14:0) + H2O => glycerophosphatidylethanolamine + hydron + tetradecanoate  (cytosol)
   Genes: NGEAGJBI_00953

134. Phospholipase A1 (phosphatidylethanolamine, n-C16:0) (periplasm), EC 3.1.1.32
   H2O + 1,2-dihexadecanoyl-sn-glycero-3-phosphoethanolamine zwitterion => 2-hexadecanoyl-sn-glycero-3-phosphoethanolamine zwitterion + hydron + hexadecanoate  (periplasm)
   Genes: NGEAGJBI_00957

135. Phospholipase A1 (phosphatidylethanolamine, n-C16:1) (periplasm)
   Phosphatidylethanolamine (dihexadec-9enoyl, n-C16:1) + H2O => 2-Acyl-sn-glycero-3-phosphoethanolamine (n-C16:1) + hydron + palmitoleate  (periplasm)
   Genes: NGEAGJBI_00957

136. Lysophospholipase L2 (2-acylglycerophosphoethanolamine, n-C18:0), EC 3.1.1.5
   2-octadecanoyl-sn-glycero-3-phosphoethanolamine + H2O => glycerophosphatidylethanolamine + hydron + octadecanoate  (cytosol)
   Genes: NGEAGJBI_00953

137. Lysophospholipase L2 (2-acylglycerophosphoglycerol, n-C16:1)
   2-Acyl-sn-glycero-3-phosphoglycerol (n-C16:1) + H2O => sn-glycero-3-phosphoglycerol(1-) + hydron + palmitoleate  (cytosol)
   Genes: NGEAGJBI_00953

138. Lysophospholipase L2 (2-acylglycerophosphoglycerol, n-C18:1)
   2-Acyl-sn-glycero-3-phosphoglycerol (n-C18:1) + H2O => sn-glycero-3-phosphoglycerol(1-) + hydron + oleate  (cytosol)
   Genes: NGEAGJBI_00953

139. Lysophospholipase L2 (2-acylglycerophosphoethanolamine, n-C14:1)
   2-Acyl-sn-glycero-3-phosphoethanolamine (n-C14:1) + H2O => glycerophosphatidylethanolamine + hydron + myristoleate  (cytosol)
   Genes: NGEAGJBI_00953

140. Lysophospholipase L2 (2-acylglycerophosphoethanolamine, n-C16:1)
   2-Acyl-sn-glycero-3-phosphoethanolamine (n-C16:1) + H2O => glycerophosphatidylethanolamine + hydron + palmitoleate  (cytosol)
   Genes: NGEAGJBI_00953

141. Lysophospholipase L2 (2-acylglycerophosphoethanolamine, n-C18:1)
   2-Acyl-sn-glycero-3-phosphoethanolamine (n-C18:1) + H2O => glycerophosphatidylethanolamine + hydron + oleate  (cytosol)
   Genes: NGEAGJBI_00953

142. Lysophospholipase L2 (2-acylglycerophosphoglycerol, n-C18:0)
   2-Acyl-sn-glycero-3-phosphoglycerol (n-C18:0) + H2O => sn-glycero-3-phosphoglycerol(1-) + hydron + octadecanoate  (cytosol)
   Genes: NGEAGJBI_00953

143. Lysophospholipase L2 (2-acylglycerophosphoglycerol, n-C14:1)
   2-Acyl-sn-glycero-3-phosphoglycerol (n-C14:1) + H2O => sn-glycero-3-phosphoglycerol(1-) + hydron + myristoleate  (cytosol)
   Genes: NGEAGJBI_00953

144. Phospholipase A1 (phosphatidylethanolamine, n-C12:0) (periplasm)
   Phosphatidylethanolamine (didodecanoyl, n-C12:0) + H2O => 2-Acyl-sn-glycero-3-phosphoethanolamine (n-C12:0) + dodecanoate + hydron  (periplasm)
   Genes: NGEAGJBI_00957

145. Phospholipase A1 (phosphatidylethanolamine, n-C18:1) (periplasm)
   Phosphatidylethanolamine (dioctadec-11-enoyl, n-C18:1) + H2O => 2-Acyl-sn-glycero-3-phosphoethanolamine (n-C18:1) + hydron + oleate  (periplasm)
   Genes: NGEAGJBI_00957

146. Phosphatidylglycerol phosphate phosphatase (periplasm, n-C14:0)
   Phosphatidylglycerophosphate (ditetradecanoyl, n-C14:0) + H2O => Phosphatidylglycerol (ditetradecanoyl, n-C14:0) + phosphate  (periplasm)
   Genes: NGEAGJBI_02287 or NGEAGJBI_03477

147. Phospholipase A1 (phosphatidylglycerol, n-C14:0) (periplasm)
   Phosphatidylglycerol (ditetradecanoyl, n-C14:0) + H2O => 2-Acyl-sn-glycero-3-phosphoglycerol (n-C14:0) + hydron + tetradecanoate  (periplasm)
   Genes: NGEAGJBI_00957

148. Phospholipase A2 (phosphatidylglycerol, n-C14:0) (periplasm)
   Phosphatidylglycerol (ditetradecanoyl, n-C14:0) + H2O => 1-tetradecanoyl-sn-glycero-3-phospho-(1'-sn-glycerol)(1-) + hydron + tetradecanoate  (periplasm)
   Genes: NGEAGJBI_00957

149. Lysophospholipase L1 (2-acylglycerophosphoglycerol, n-C14:0) (periplasm)
   1-tetradecanoyl-sn-glycero-3-phospho-(1'-sn-glycerol)(1-) + H2O => sn-glycero-3-phosphoglycerol(1-) + hydron + tetradecanoate  (periplasm)
   Genes: NGEAGJBI_02366

150. Glycerophosphodiester phosphodiesterase (Glycerophosphoglycerol), EC 3.1.4.46
   sn-glycero-3-phosphoglycerol(1-) + H2O => sn-glycerol 3-phosphate(2-) + glycerol + hydron  (periplasm)
   Genes: NGEAGJBI_04728

151. Cardiolipin synthase (periplasmic, n-C18:0)
   2 Phosphatidylglycerol (dioctadecanoyl, n-C18:0) <=> Cardiolipin (tetraoctadecanoyl, n-C18:0) + glycerol  (periplasm)
   Genes: NGEAGJBI_03364 or NGEAGJBI_02699

152. Cardiolipin hydrolase (periplasm, n-C18:0)
   Cardiolipin (tetraoctadecanoyl, n-C18:0) + H2O => 1,2-dioctadecanoyl-sn-glycerol 3-phosphate + Phosphatidylglycerol (dioctadecanoyl, n-C18:0) + hydron  (periplasm)

153. Phosphatidate phosphatase (periplasmic, n-C18:0)
   1,2-dioctadecanoyl-sn-glycerol 3-phosphate + H2O => 1,2-dioctadecanoyl-sn-glycerol + phosphate  (periplasm)
   Genes: NGEAGJBI_03477

154. Phospholipase A2 (phosphatidate, n-C18:0) (periplasm)
   1,2-dioctadecanoyl-sn-glycerol 3-phosphate + H2O => 1-stearoyl-sn-glycero-3-phosphate(2-) + hydron + octadecanoate  (periplasm)
   Genes: NGEAGJBI_00957

155. Lysophospholipase L1 (2-acylglycerophosphotidate, n-C18:0) (periplasm), EC 3.1.1.5
   1-stearoyl-sn-glycero-3-phosphate(2-) + H2O => sn-glycerol 3-phosphate(2-) + hydron + octadecanoate  (periplasm)
   Genes: NGEAGJBI_02366

156. Phospholipase A1 (phosphatidate, n-C18:0) (periplasm)
   1,2-dioctadecanoyl-sn-glycerol 3-phosphate + H2O => 2-octadecanoyl-sn-glycerol 3-phosphate + octadecanoate  (periplasm)
   Genes: NGEAGJBI_00957

157. Phospholipase A1 (phosphatidylglycerol, n-C18:0) (periplasm)
   Phosphatidylglycerol (dioctadecanoyl, n-C18:0) + H2O => 2-Acyl-sn-glycero-3-phosphoglycerol (n-C18:0) + hydron + octadecanoate  (periplasm)
   Genes: NGEAGJBI_00957

158. Phospholipase A2 (phosphatidylglycerol, n-C18:0) (periplasm)
   Phosphatidylglycerol (dioctadecanoyl, n-C18:0) + H2O => 1-octadecanoyl-sn-glycero-3-phospho-(1'-sn-glycerol)(1-) + hydron + octadecanoate  (periplasm)
   Genes: NGEAGJBI_00957

159. Lysophospholipase L1 (2-acylglycerophosphoglycerol, n-C18:0) (periplasm)
   1-octadecanoyl-sn-glycero-3-phospho-(1'-sn-glycerol)(1-) + H2O => sn-glycero-3-phosphoglycerol(1-) + hydron + octadecanoate  (periplasm)
   Genes: NGEAGJBI_02366

160. Cardiolipin synthase (periplasmic, n-C18:1)
   2 Phosphatidylglycerol (dioctadec-11-enoyl, n-C18:1) <=> Cardiolipin (tetraoctadec-11-enoyl, n-C18:1) + glycerol  (periplasm)
   Genes: NGEAGJBI_03364 or NGEAGJBI_02699

161. Cardiolipin hydrolase (periplasm, n-C18:1)
   Cardiolipin (tetraoctadec-11-enoyl, n-C18:1) + H2O => 1,2-dioctadec-11-enoyl-sn-glycerol 3-phosphate + Phosphatidylglycerol (dioctadec-11-enoyl, n-C18:1) + hydron  (periplasm)

162. Phospholipase A1 (phosphatidate, n-C18:1) (periplasm)
   1,2-dioctadec-11-enoyl-sn-glycerol 3-phosphate + H2O => 2-octadec-11-enoyl-sn-glycerol 3-phosphate + oleate  (periplasm)
   Genes: NGEAGJBI_00957

163. Phospholipase A2 (phosphatidate, n-C18:1) (periplasm)
   1,2-dioctadec-11-enoyl-sn-glycerol 3-phosphate + H2O => 1-octadec-11-enoyl-sn-glycerol 3-phosphate + hydron + oleate  (periplasm)
   Genes: NGEAGJBI_00957

164. Lysophospholipase L1 (2-acylglycerophosphotidate, n-C18:1) (periplasm)
   1-octadec-11-enoyl-sn-glycerol 3-phosphate + H2O => sn-glycerol 3-phosphate(2-) + hydron + oleate  (periplasm)
   Genes: NGEAGJBI_02366

165. Phosphatidate phosphatase (periplasmic, n-C18:1)
   1,2-dioctadec-11-enoyl-sn-glycerol 3-phosphate + H2O => 1,2-di-[(11Z)-octadecenoyl]glycerol + phosphate  (periplasm)
   Genes: NGEAGJBI_03477

166. Phospholipase A1 (phosphatidylglycerol, n-C18:1) (periplasm)
   Phosphatidylglycerol (dioctadec-11-enoyl, n-C18:1) + H2O => 2-Acyl-sn-glycero-3-phosphoglycerol (n-C18:1) + hydron + oleate  (periplasm)
   Genes: NGEAGJBI_00957

167. Phospholipase A2 (phosphatidylglycerol, n-C18:1) (periplasm)
   Phosphatidylglycerol (dioctadec-11-enoyl, n-C18:1) + H2O => 1-Acyl-sn-glycero-3-phosphoglycerol (n-C18:1) + hydron + oleate  (periplasm)
   Genes: NGEAGJBI_00957

168. Lysophospholipase L1 (2-acylglycerophosphoglycerol, n-C18:1) (periplasm)
   1-Acyl-sn-glycero-3-phosphoglycerol (n-C18:1) + H2O => sn-glycero-3-phosphoglycerol(1-) + hydron + oleate  (periplasm)
   Genes: NGEAGJBI_02366

169. Cardiolipin synthase (periplasmic, n-C12:0)
   2 Phosphatidylglycerol (didodecanoyl, n-C12:0) <=> Cardiolipin (tetradodecanoyl, n-C12:0) + glycerol  (periplasm)
   Genes: NGEAGJBI_02699 or NGEAGJBI_03364

170. Cardiolipin hydrolase (periplasm, n-C12:0)
   Cardiolipin (tetradodecanoyl, n-C12:0) + H2O => 1,2-didodecanoyl-sn-glycerol 3-phosphate + Phosphatidylglycerol (didodecanoyl, n-C12:0) + hydron  (periplasm)

171. Phosphatidate phosphatase (periplasmic, n-C12:0)
   1,2-didodecanoyl-sn-glycerol 3-phosphate + H2O => 1,2-dilauroyl-sn-glycerol + phosphate  (periplasm)
   Genes: NGEAGJBI_03477

172. Phospholipase A2 (phosphatidate, n-C12:0) (periplasm)
   1,2-didodecanoyl-sn-glycerol 3-phosphate + H2O => 1-lauroyl-sn-glycerol 3-phosphate(2-) + dodecanoate + hydron  (periplasm)
   Genes: NGEAGJBI_00957

173. Lysophospholipase L1 (2-acylglycerophosphotidate, n-C12:0) (periplasm), EC 3.1.1.5
   1-lauroyl-sn-glycerol 3-phosphate(2-) + H2O => dodecanoate + sn-glycerol 3-phosphate(2-) + hydron  (periplasm)
   Genes: NGEAGJBI_02366

174. Phospholipase A1 (phosphatidate, n-C12:0) (periplasm)
   1,2-didodecanoyl-sn-glycerol 3-phosphate + H2O => 2-dodecanoyl-sn-glycerol 3-phosphate + dodecanoate  (periplasm)
   Genes: NGEAGJBI_00957

175. Phospholipase A1 (phosphatidylglycerol, n-C12:0) (periplasm)
   Phosphatidylglycerol (didodecanoyl, n-C12:0) + H2O => 2-Acyl-sn-glycero-3-phosphoglycerol (n-C12:0) + dodecanoate + hydron  (periplasm)
   Genes: NGEAGJBI_00957

176. Phospholipase A2 (phosphatidylglycerol, n-C12:0) (periplasm)
   Phosphatidylglycerol (didodecanoyl, n-C12:0) + H2O => 1-Acyl-sn-glycero-3-phosphoglycerol (n-C12:0) + dodecanoate + hydron  (periplasm)
   Genes: NGEAGJBI_00957

177. Lysophospholipase L1 (2-acylglycerophosphoglycerol, n-C12:0) (periplasm)
   1-Acyl-sn-glycero-3-phosphoglycerol (n-C12:0) + H2O => dodecanoate + sn-glycero-3-phosphoglycerol(1-) + hydron  (periplasm)
   Genes: NGEAGJBI_02366

178. Cardiolipin synthase (periplasmic, n-C16:0)
   2 Phosphatidylglycerol (dihexadecanoyl, n-C16:0) <=> Cardiolipin (tetrahexadecanoyl, n-C16:0) + glycerol  (periplasm)
   Genes: NGEAGJBI_02699 or NGEAGJBI_03364

179. Cardiolipin hydrolase (periplasm, n-C16:0)
   Cardiolipin (tetrahexadecanoyl, n-C16:0) + H2O => Phosphatidylglycerol (dihexadecanoyl, n-C16:0) + hydron + 1,2-dihexadecanoyl-sn-glycerol-3-phosphate(2-)  (periplasm)

180. Phospholipase A2 (phosphatidylglycerol, n-C16:0) (periplasm)
   Phosphatidylglycerol (dihexadecanoyl, n-C16:0) + H2O => 1-hexadecanoyl-sn-glycero-3-phospho-(1'-sn-glycerol)(1-) + hydron + hexadecanoate  (periplasm)
   Genes: NGEAGJBI_00957

181. Lysophospholipase L1 (2-acylglycerophosphoglycerol, n-C16:0) (periplasm)
   1-hexadecanoyl-sn-glycero-3-phospho-(1'-sn-glycerol)(1-) + H2O => sn-glycero-3-phosphoglycerol(1-) + hydron + hexadecanoate  (periplasm)
   Genes: NGEAGJBI_02366

182. Phospholipase A1 (phosphatidylglycerol, n-C16:0) (periplasm)
   Phosphatidylglycerol (dihexadecanoyl, n-C16:0) + H2O => 2-Acyl-sn-glycero-3-phosphoglycerol (n-C16:0) + hydron + hexadecanoate  (periplasm)
   Genes: NGEAGJBI_00957

183. Phosphatidate phosphatase (periplasmic, n-C16:0), EC 3.1.3.4
   H2O + 1,2-dihexadecanoyl-sn-glycerol-3-phosphate(2-) => 1,2-dipalmitoyl-sn-glycerol + phosphate  (periplasm)
   Genes: NGEAGJBI_03477

184. Phospholipase A2 (phosphatidate, n-C16:0) (periplasm), EC 3.1.1.4
   H2O + 1,2-dihexadecanoyl-sn-glycerol-3-phosphate(2-) => 1-palmitoyl-sn-glycerol 3-phosphate(2-) + hydron + hexadecanoate  (periplasm)
   Genes: NGEAGJBI_00957

185. Lysophospholipase L1 (2-acylglycerophosphotidate, n-C16:0) (periplasm), EC 3.1.1.5
   1-palmitoyl-sn-glycerol 3-phosphate(2-) + H2O => sn-glycerol 3-phosphate(2-) + hydron + hexadecanoate  (periplasm)
   Genes: NGEAGJBI_02366

186. Phospholipase A1 (phosphatidate, n-C16:0) (periplasm)
   H2O + 1,2-dihexadecanoyl-sn-glycerol-3-phosphate(2-) => 2-hexadecanoyl-sn-glycerol 3-phosphate + hexadecanoate  (periplasm)
   Genes: NGEAGJBI_00957

187. Cardiolipin synthase (periplasmic, n-C16:1)
   2 Phosphatidylglycerol (dihexadec-9-enoyl, n-C16:1) <=> Cardiolipin (tetrahexadec-9-enoyl, n-C16:1) + glycerol  (periplasm)
   Genes: NGEAGJBI_03364 or NGEAGJBI_02699

188. Cardiolipin hydrolase (periplasm, n-C16:1)
   Cardiolipin (tetrahexadec-9-enoyl, n-C16:1) + H2O => 1,2-dihexadec-9-enoyl-sn-glycerol 3-phosphate + Phosphatidylglycerol (dihexadec-9-enoyl, n-C16:1) + hydron  (periplasm)

189. Phosphatidate phosphatase (periplasmic, n-C16:1)
   1,2-dihexadec-9-enoyl-sn-glycerol 3-phosphate + H2O => 1,2-di-palmitoleoyl-2-sn-glycerol + phosphate  (periplasm)
   Genes: NGEAGJBI_03477

190. Phospholipase A2 (phosphatidate, n-C16:1) (periplasm)
   1,2-dihexadec-9-enoyl-sn-glycerol 3-phosphate + H2O => 1-hexadec-9-enoyl-sn-glycerol 3-phosphate + hydron + palmitoleate  (periplasm)
   Genes: NGEAGJBI_00957

191. Lysophospholipase L1 (2-acylglycerophosphotidate, n-C16:1) (periplasm)
   1-hexadec-9-enoyl-sn-glycerol 3-phosphate + H2O => sn-glycerol 3-phosphate(2-) + hydron + palmitoleate  (periplasm)
   Genes: NGEAGJBI_02366

192. Phospholipase A1 (phosphatidate, n-C16:1) (periplasm)
   1,2-dihexadec-9-enoyl-sn-glycerol 3-phosphate + H2O => 2-hexadec-9-enoyl-sn-glycerol 3-phosphate + palmitoleate  (periplasm)
   Genes: NGEAGJBI_00957

193. Phospholipase A1 (phosphatidylglycerol, n-C16:1) (periplasm)
   Phosphatidylglycerol (dihexadec-9-enoyl, n-C16:1) + H2O => 2-Acyl-sn-glycero-3-phosphoglycerol (n-C16:1) + hydron + palmitoleate  (periplasm)
   Genes: NGEAGJBI_00957

194. Phospholipase A2 (phosphatidylglycerol, n-C16:1) (periplasm)
   Phosphatidylglycerol (dihexadec-9-enoyl, n-C16:1) + H2O => 1-Acyl-sn-glycero-3-phosphoglycerol (n-C16:1) + hydron + palmitoleate  (periplasm)
   Genes: NGEAGJBI_00957

195. Lysophospholipase L1 (2-acylglycerophosphoglycerol, n-C16:1) (periplasm)
   1-Acyl-sn-glycero-3-phosphoglycerol (n-C16:1) + H2O => sn-glycero-3-phosphoglycerol(1-) + hydron + palmitoleate  (periplasm)
   Genes: NGEAGJBI_02366

196. Cardiolipin synthase (periplasmic, n-C14:0)
   2 Phosphatidylglycerol (ditetradecanoyl, n-C14:0) <=> Cardiolipin (tetratetradecanoyl, n-C14:0) + glycerol  (periplasm)
   Genes: NGEAGJBI_03364 or NGEAGJBI_02699

197. Cardiolipin hydrolase (periplasm, n-C14:0)
   Cardiolipin (tetratetradecanoyl, n-C14:0) + H2O => Phosphatidylglycerol (ditetradecanoyl, n-C14:0) + hydron + 1,2-dimyrsitoylphosphatidate(2-)  (periplasm)

198. Phosphatidate phosphatase (periplasmic, n-C14:0)
   H2O + 1,2-dimyrsitoylphosphatidate(2-) => 1,2 ditetradecanoylglycerol + phosphate  (periplasm)
   Genes: NGEAGJBI_03477

199. Phospholipase A2 (phosphatidate, n-C14:0) (periplasm)
   H2O + 1,2-dimyrsitoylphosphatidate(2-) => 1-tetradecanoyl-sn-glycerol 3-phosphate + hydron + tetradecanoate  (periplasm)
   Genes: NGEAGJBI_00957

200. Lysophospholipase L1 (2-acylglycerophosphotidate, n-C14:0) (periplasm)
   1-tetradecanoyl-sn-glycerol 3-phosphate + H2O => sn-glycerol 3-phosphate(2-) + hydron + tetradecanoate  (periplasm)
   Genes: NGEAGJBI_02366

201. Phospholipase A1 (phosphatidate, n-C14:0) (periplasm)
   H2O + 1,2-dimyrsitoylphosphatidate(2-) => 2-tetradecanoyl-sn-glycerol 3-phosphate + tetradecanoate  (periplasm)
   Genes: NGEAGJBI_00957

202. Cardiolipin synthase (periplasmic, n-C14:1)
   2 Phosphatidylglycerol (ditetradec-7-enoyl, n-C14:1) <=> Cardiolipin (tetratetradec-7-enoyl, n-C14:1) + glycerol  (periplasm)
   Genes: NGEAGJBI_03364 or NGEAGJBI_02699

203. Cardiolipin hydrolase (periplasm, n-C14:1)
   Cardiolipin (tetratetradec-7-enoyl, n-C14:1) + H2O => 1,2-ditetradec-7-enoyl-sn-glycerol 3-phosphate + Phosphatidylglycerol (ditetradec-7-enoyl, n-C14:1) + hydron  (periplasm)

204. Phosphatidate phosphatase (periplasmic, n-C14:1)
   1,2-ditetradec-7-enoyl-sn-glycerol 3-phosphate + H2O => 1,2-di-(7Z-tetradecenoyl)-sn-glycerol + phosphate  (periplasm)
   Genes: NGEAGJBI_03477

205. Phospholipase A2 (phosphatidate, n-C14:1) (periplasm)
   1,2-ditetradec-7-enoyl-sn-glycerol 3-phosphate + H2O => 1-tetradec-7-enoyl-sn-glycerol 3-phosphate + hydron + myristoleate  (periplasm)
   Genes: NGEAGJBI_00957

206. Lysophospholipase L1 (2-acylglycerophosphotidate, n-C14:1) (periplasm)
   1-tetradec-7-enoyl-sn-glycerol 3-phosphate + H2O => sn-glycerol 3-phosphate(2-) + hydron + myristoleate  (periplasm)
   Genes: NGEAGJBI_02366

207. Phospholipase A1 (phosphatidate, n-C14:1) (periplasm)
   1,2-ditetradec-7-enoyl-sn-glycerol 3-phosphate + H2O => 2-tetradec-7-enoyl-sn-glycerol 3-phosphate + myristoleate  (periplasm)
   Genes: NGEAGJBI_00957

208. Phospholipase A1 (phosphatidylglycerol, n-C14:1) (periplasm)
   Phosphatidylglycerol (ditetradec-7-enoyl, n-C14:1) + H2O => 2-Acyl-sn-glycero-3-phosphoglycerol (n-C14:1) + hydron + myristoleate  (periplasm)
   Genes: NGEAGJBI_00957

209. Phospholipase A2 (phosphatidylglycerol, n-C14:1) (periplasm)
   Phosphatidylglycerol (ditetradec-7-enoyl, n-C14:1) + H2O => 1-Acyl-sn-glycero-3-phosphoglycerol (n-C14:1) + hydron + myristoleate  (periplasm)
   Genes: NGEAGJBI_00957

210. Lysophospholipase L1 (2-acylglycerophosphoglycerol, n-C14:1) (periplasm)
   1-Acyl-sn-glycero-3-phosphoglycerol (n-C14:1) + H2O => sn-glycero-3-phosphoglycerol(1-) + hydron + myristoleate  (periplasm)
   Genes: NGEAGJBI_02366

211. Phosphatidylglycerol phosphate phosphatase (periplasm, n-C14:1)
   Phosphatidylglycerophosphate (ditetradec-7-enoyl, n-C14:1) + H2O => Phosphatidylglycerol (ditetradec-7-enoyl, n-C14:1) + phosphate  (periplasm)
   Genes: NGEAGJBI_02287 or NGEAGJBI_03477

212. Phosphatidylglycerol phosphate phosphatase (periplasm, n-C16:0)
   Phosphatidylglycerophosphate (dihexadecanoyl, n-C16:0) + H2O => Phosphatidylglycerol (dihexadecanoyl, n-C16:0) + phosphate  (periplasm)
   Genes: NGEAGJBI_02287 or NGEAGJBI_03477

213. Phosphatidylglycerol phosphate phosphatase (periplasm, n-C18:0)
   Phosphatidylglycerophosphate (dioctadecanoyl, n-C18:0) + H2O => Phosphatidylglycerol (dioctadecanoyl, n-C18:0) + phosphate  (periplasm)
   Genes: NGEAGJBI_02287 or NGEAGJBI_03477

214. Phospholipase A1 (phosphatidylethanolamine, n-C18:0) (periplasm), EC 3.1.1.32
   H2O + 1,2-distearoylphosphatidylethanolamine zwitterion => 2-octadecanoyl-sn-glycero-3-phosphoethanolamine + hydron + octadecanoate  (periplasm)
   Genes: NGEAGJBI_00957

215. Lysophospholipase L2 (2-acylglycerophosphotidate, n-C14:1)
   2-tetradec-7-enoyl-sn-glycerol 3-phosphate + H2O => sn-glycerol 3-phosphate(2-) + 2 hydron + myristoleate  (cytosol)
   Genes: NGEAGJBI_00953

216. Glycerophosphodiester phosphodiesterase (Glycerophosphoserine), EC 3.1.4.46
   sn-glycero-3-phosphoserine(1-) + H2O => sn-glycerol 3-phosphate(2-) + hydron + L-serine  (cytosol)
   Genes: NGEAGJBI_01362

217. Phospholipase A2 (phosphatidylethanolamine, n-C14:1) (periplasm)
   Phosphatidylethanolamine (ditetradec-7-enoyl, n-C14:1) + H2O => 1-Acyl-sn-glycero-3-phosphoethanolamine (n-C14:1) + hydron + myristoleate  (periplasm)
   Genes: NGEAGJBI_00957

218. Lysophospholipase L1 (2-acylglycerophosphoethanolamine, n-C14:1) (periplasm)
   1-Acyl-sn-glycero-3-phosphoethanolamine (n-C14:1) + H2O => glycerophosphatidylethanolamine + hydron + myristoleate  (periplasm)
   Genes: NGEAGJBI_02366

219. Glycerophosphodiester phosphodiesterase (Glycerophosphoethanolamine), EC 3.1.4.2, 3.1.4.46
   glycerophosphatidylethanolamine + H2O => ethanolaminium(1+) + sn-glycerol 3-phosphate(2-) + hydron  (periplasm)
   Genes: NGEAGJBI_04728

220. Phospholipase A2 (phosphatidylethanolamine, n-C18:1) (periplasm)
   Phosphatidylethanolamine (dioctadec-11-enoyl, n-C18:1) + H2O => 1-Acyl-sn-glycero-3-phosphoethanolamine (n-C18:1) + hydron + oleate  (periplasm)
   Genes: NGEAGJBI_00957

221. Lysophospholipase L1 (2-acylglycerophosphoethanolamine, n-C18:1) (periplasm)
   1-Acyl-sn-glycero-3-phosphoethanolamine (n-C18:1) + H2O => glycerophosphatidylethanolamine + hydron + oleate  (periplasm)
   Genes: NGEAGJBI_02366

222. Phospholipase A2 (phosphatidylethanolamine, n-C14:0) (periplasm)
   Phosphatidylethanolamine (ditetradecanoyl, n-C14:0) + H2O => 1-myristoyl-sn-glycero-3-phosphoethanolamine zwitterion + hydron + tetradecanoate  (periplasm)
   Genes: NGEAGJBI_00957

223. Lysophospholipase L1 (2-acylglycerophosphoethanolamine, n-C14:0) (periplasm)
   1-myristoyl-sn-glycero-3-phosphoethanolamine zwitterion + H2O => glycerophosphatidylethanolamine + hydron + tetradecanoate  (periplasm)
   Genes: NGEAGJBI_02366

224. Phospholipase A2 (phosphatidylethanolamine, n-C16:0) (periplasm)
   H2O + 1,2-dihexadecanoyl-sn-glycero-3-phosphoethanolamine zwitterion => 1-hexadecanoyl-sn-glycero-3-phosphoethanolamine zwitterion + hydron + hexadecanoate  (periplasm)
   Genes: NGEAGJBI_00957

225. Lysophospholipase L1 (2-acylglycerophosphoethanolamine, n-C16:0) (periplasm)
   1-hexadecanoyl-sn-glycero-3-phosphoethanolamine zwitterion + H2O => glycerophosphatidylethanolamine + hydron + hexadecanoate  (periplasm)
   Genes: NGEAGJBI_02366

226. Phosphatidylglycerol phosphate phosphatase (periplasm, n-C14:0)
   Phosphatidylglycerophosphate (didodecanoyl, n-C12:0) + H2O => Phosphatidylglycerol (didodecanoyl, n-C12:0) + phosphate  (periplasm)
   Genes: NGEAGJBI_02287 or NGEAGJBI_03477

227. Phosphatidylglycerol phosphate phosphatase (periplasm, n-C18:1)
   Phosphatidylglycerophosphate (dioctadec-11-enoyl, n-C18:1) + H2O => Phosphatidylglycerol (dioctadec-11-enoyl, n-C18:1) + phosphate  (periplasm)
   Genes: NGEAGJBI_02287 or NGEAGJBI_03477

228. Lysophospholipase L2 (2-acylglycerophosphoethanolamine, n-C16:0), EC 3.1.1.5
   2-hexadecanoyl-sn-glycero-3-phosphoethanolamine zwitterion + H2O => glycerophosphatidylethanolamine + hydron + hexadecanoate  (cytosol)
   Genes: NGEAGJBI_00953

229. Lysophospholipase L2 (2-acylglycerophosphoglycerol, n-C14:0)
   2-Acyl-sn-glycero-3-phosphoglycerol (n-C14:0) + H2O => sn-glycero-3-phosphoglycerol(1-) + hydron + tetradecanoate  (cytosol)
   Genes: NGEAGJBI_00953

230. Lysophospholipase L2 (2-acylglycerophosphoglycerol, n-C16:0)
   2-Acyl-sn-glycero-3-phosphoglycerol (n-C16:0) + H2O => sn-glycero-3-phosphoglycerol(1-) + hydron + hexadecanoate  (cytosol)
   Genes: NGEAGJBI_00953

231. Lysophospholipase L2 (2-acylglycerophosphoglycerol, n-C12:0)
   2-Acyl-sn-glycero-3-phosphoglycerol (n-C12:0) + H2O => dodecanoate + sn-glycero-3-phosphoglycerol(1-) + hydron  (cytosol)
   Genes: NGEAGJBI_00953

232. Phosphatidylglycerol phosphate phosphatase (periplasm, n-C16:1)
   Phosphatidylglycerophosphate (dihexadec-9-enoyl, n-C16:1) + H2O => Phosphatidylglycerol (dihexadec-9-enoyl, n-C16:1) + phosphate  (periplasm)
   Genes: NGEAGJBI_02287 or NGEAGJBI_03477

233. Phospholipase A1 (phosphatidylethanolamine, n-C14:1) (periplasm)
   Phosphatidylethanolamine (ditetradec-7-enoyl, n-C14:1) + H2O => 2-Acyl-sn-glycero-3-phosphoethanolamine (n-C14:1) + hydron + myristoleate  (periplasm)
   Genes: NGEAGJBI_00957

234. Lysophospholipase L2 (2-acylglycerophosphoethanolamine, n-C12:0)
   2-Acyl-sn-glycero-3-phosphoethanolamine (n-C12:0) + H2O => dodecanoate + glycerophosphatidylethanolamine + hydron  (cytosol)
   Genes: NGEAGJBI_00953

235. Phospholipase A2 (phosphatidylethanolamine, n-C12:0) (periplasm)
   Phosphatidylethanolamine (didodecanoyl, n-C12:0) + H2O => PE(12:0/0:0) + dodecanoate + hydron  (periplasm)
   Genes: NGEAGJBI_00957

236. Lysophospholipase L1 (2-acylglycerophosphoethanolamine, n-C12:0) (periplasm)
   PE(12:0/0:0) + H2O => dodecanoate + glycerophosphatidylethanolamine + hydron  (periplasm)
   Genes: NGEAGJBI_02366

237. Lysophospholipase L2 (2-acylglycerophosphotidate, n-C12:0)
   2-dodecanoyl-sn-glycerol 3-phosphate + H2O => dodecanoate + sn-glycerol 3-phosphate(2-) + 2 hydron  (cytosol)
   Genes: NGEAGJBI_00953

238. Phospholipase A2 (phosphatidylethanolamine, n-C16:1) (periplasm)
   Phosphatidylethanolamine (dihexadec-9enoyl, n-C16:1) + H2O => 1-Acyl-sn-glycero-3-phosphoethanolamine (n-C16:1) + hydron + palmitoleate  (periplasm)
   Genes: NGEAGJBI_00957

239. Lysophospholipase L1 (2-acylglycerophosphoethanolamine, n-C16:1) (periplasm)
   1-Acyl-sn-glycero-3-phosphoethanolamine (n-C16:1) + H2O => glycerophosphatidylethanolamine + hydron + palmitoleate  (periplasm)
   Genes: NGEAGJBI_02366

240. Phospholipase A2 (phosphatidylethanolamine, n-C18:0) (periplasm)
   H2O + 1,2-distearoylphosphatidylethanolamine zwitterion => 1-stearoyl-sn-glycero-3-phosphoethanolamine + hydron + octadecanoate  (periplasm)
   Genes: NGEAGJBI_00957

241. Lysophospholipase L1 (2-acylglycerophosphoethanolamine, n-C18:0) (periplasm)
   1-stearoyl-sn-glycero-3-phosphoethanolamine + H2O => glycerophosphatidylethanolamine + hydron + octadecanoate  (periplasm)
   Genes: NGEAGJBI_02366

242. Lysophospholipase L2 (2-acylglycerophosphotidate, n-C14:0)
   2-tetradecanoyl-sn-glycerol 3-phosphate + H2O => sn-glycerol 3-phosphate(2-) + 2 hydron + tetradecanoate  (cytosol)
   Genes: NGEAGJBI_00953

243. Lysophospholipase L2 (2-acylglycerophosphotidate, n-C16:0)
   2-hexadecanoyl-sn-glycerol 3-phosphate + H2O => sn-glycerol 3-phosphate(2-) + 2 hydron + hexadecanoate  (cytosol)
   Genes: NGEAGJBI_00953

244. Lysophospholipase L2 (2-acylglycerophosphotidate, n-C16:1)
   2-hexadec-9-enoyl-sn-glycerol 3-phosphate + H2O => sn-glycerol 3-phosphate(2-) + 2 hydron + palmitoleate  (cytosol)
   Genes: NGEAGJBI_00953

245. Lysophospholipase L2 (2-acylglycerophosphotidate, n-C18:0)
   2-octadecanoyl-sn-glycerol 3-phosphate + H2O => sn-glycerol 3-phosphate(2-) + 2 hydron + octadecanoate  (cytosol)
   Genes: NGEAGJBI_00953

246. Lysophospholipase L2 (2-acylglycerophosphotidate, n-C18:1)
   2-octadec-11-enoyl-sn-glycerol 3-phosphate + H2O => sn-glycerol 3-phosphate(2-) + 2 hydron + oleate  (cytosol)
   Genes: NGEAGJBI_00953